Pathway: Metabolic pathways - Lactiplantibacillus plantarum ZJ316 (part 1 of 5)
KEGG pathway lpt01100
Organism: Lactiplantibacillus plantarum ZJ316 (Prokaryotes > Bacteria > Bacilli > Lactiplantibacillus)
The steps and any description are KEGG's general ones. This genome's genes are matched to them by orthology.
Class: Pathway map

[Fatty acid biosynthesis, elongation (module M00083, complete in this genome)]
1) Acetyl-[acyl-carrier protein] + Malonyl-[acyl-carrier protein] <=> Acetoacetyl-[acp]. Acetyl-[acyl-carrier protein] + Malonyl-[acyl-carrier protein] <=> Acetoacetyl-[acp] + CO2 + Acyl-carrier protein (R04355, EC 2.3.1.179). Catalysed by 3-oxoacyl-[acyl-carrier-protein] synthase II: fabF (zj316_1673).
2) Acetoacetyl-[acp] <=> (3R)-3-Hydroxybutanoyl-[acyl-carrier protein]. (3R)-3-Hydroxybutanoyl-[acyl-carrier protein] + NADP+ <=> Acetoacetyl-[acp] + NADPH + H+ (R04533, EC 1.1.1.100). Catalysed by 3-oxoacyl-[acyl-carrier protein] reductase: zj316_0363, fabG1 (zj316_1672), fabG2 (zj316_2650).
3) (3R)-3-Hydroxybutanoyl-[acyl-carrier protein] <=> But-2-enoyl-[acyl-carrier protein]. (3R)-3-Hydroxybutanoyl-[acyl-carrier protein] <=> But-2-enoyl-[acyl-carrier protein] + H2O (R04428, EC 4.2.1.59). Catalysed by 3-hydroxyacyl-[acyl-carrier-protein] dehydratase: fabZ (zj316_1668), fabZ2 (zj316_1675).
4) But-2-enoyl-[acyl-carrier protein] <=> Butyryl-[acp]. Butyryl-[acp] + NAD+ <=> But-2-enoyl-[acyl-carrier protein] + NADH + H+ (R04429, EC 1.3.1.9). Catalysed by enoyl-[acyl-carrier protein] reductase I: fabI (zj316_1679). Alternatively: Butyryl-[acp] + NADP+ <=> But-2-enoyl-[acyl-carrier protein] + NADPH + H+ (R04430, EC 1.3.1.10). Catalysed by enoyl-[acyl-carrier protein] reductase I: fabI.
5) Butyryl-[acp] + Malonyl-[acyl-carrier protein] <=> 3-Oxohexanoyl-[acp]. Butyryl-[acp] + Malonyl-[acyl-carrier protein] <=> 3-Oxohexanoyl-[acp] + CO2 + Acyl-carrier protein (R04952, EC 2.3.1.179). Catalysed by 3-oxoacyl-[acyl-carrier-protein] synthase II: fabF.
6) 3-Oxohexanoyl-[acp] <=> (3R)-3-Hydroxyhexanoyl-[acyl-carrier protein]. (3R)-3-Hydroxyhexanoyl-[acyl-carrier protein] + NADP+ <=> 3-Oxohexanoyl-[acp] + NADPH + H+ (R04953, EC 1.1.1.100). Catalysed by 3-oxoacyl-[acyl-carrier protein] reductase: zj316_0363, fabG1, fabG2.
7) (3R)-3-Hydroxyhexanoyl-[acyl-carrier protein] <=> trans-Hex-2-enoyl-[acp]. (3R)-3-Hydroxyhexanoyl-[acyl-carrier protein] <=> trans-Hex-2-enoyl-[acp] + H2O (R04954, EC 4.2.1.59). Catalysed by 3-hydroxyacyl-[acyl-carrier-protein] dehydratase: fabZ, fabZ2.
8) trans-Hex-2-enoyl-[acp] <=> Hexanoyl-[acp]. Hexanoyl-[acp] + NAD+ <=> trans-Hex-2-enoyl-[acp] + NADH + H+ (R04955, EC 1.3.1.9). Catalysed by enoyl-[acyl-carrier protein] reductase I: fabI. Alternatively: Hexanoyl-[acp] + NADP+ <=> trans-Hex-2-enoyl-[acp] + NADPH + H+ (R04956, EC 1.3.1.10). Catalysed by enoyl-[acyl-carrier protein] reductase I: fabI.
9) Hexanoyl-[acp] + Malonyl-[acyl-carrier protein] <=> 3-Oxooctanoyl-[acp]. Hexanoyl-[acp] + Malonyl-[acyl-carrier protein] <=> 3-Oxooctanoyl-[acp] + CO2 + Acyl-carrier protein (R04957, EC 2.3.1.179). Catalysed by 3-oxoacyl-[acyl-carrier-protein] synthase II: fabF.
10) 3-Oxooctanoyl-[acp] <=> (3R)-3-Hydroxyoctanoyl-[acyl-carrier protein]. (3R)-3-Hydroxyoctanoyl-[acyl-carrier protein] + NADP+ <=> 3-Oxooctanoyl-[acp] + NADPH + H+ (R04536, EC 1.1.1.100). Catalysed by 3-oxoacyl-[acyl-carrier protein] reductase: zj316_0363, fabG1, fabG2.
11) (3R)-3-Hydroxyoctanoyl-[acyl-carrier protein] <=> trans-Oct-2-enoyl-[acp]. (3R)-3-Hydroxyoctanoyl-[acyl-carrier protein] <=> trans-Oct-2-enoyl-[acp] + H2O (R04537, EC 4.2.1.59). Catalysed by 3-hydroxyacyl-[acyl-carrier-protein] dehydratase: fabZ, fabZ2.
12) trans-Oct-2-enoyl-[acp] <=> Octanoyl-[acp]. Octanoyl-[acp] + NAD+ <=> trans-Oct-2-enoyl-[acp] + NADH + H+ (R04958, EC 1.3.1.9). Catalysed by enoyl-[acyl-carrier protein] reductase I: fabI. Alternatively: Octanoyl-[acp] + NADP+ <=> trans-Oct-2-enoyl-[acp] + NADPH + H+ (R04959, EC 1.3.1.10). Catalysed by enoyl-[acyl-carrier protein] reductase I: fabI.
13) Octanoyl-[acp] + Malonyl-[acyl-carrier protein] <=> 3-Oxodecanoyl-[acp]. Octanoyl-[acp] + Malonyl-[acyl-carrier protein] <=> 3-Oxodecanoyl-[acp] + CO2 + Acyl-carrier protein (R04960, EC 2.3.1.179). Catalysed by 3-oxoacyl-[acyl-carrier-protein] synthase II: fabF.
14) 3-Oxodecanoyl-[acp] <=> (3R)-3-Hydroxydecanoyl-[acyl-carrier protein]. (3R)-3-Hydroxydecanoyl-[acyl-carrier protein] + NADP+ <=> 3-Oxodecanoyl-[acp] + NADPH (R04534, EC 1.1.1.100). Catalysed by 3-oxoacyl-[acyl-carrier protein] reductase: zj316_0363, fabG1, fabG2.
15) (3R)-3-Hydroxydecanoyl-[acyl-carrier protein] <=> trans-Dec-2-enoyl-[acp]. (3R)-3-Hydroxydecanoyl-[acyl-carrier protein] <=> trans-Dec-2-enoyl-[acp] + H2O (R04535, EC 4.2.1.59). Catalysed by 3-hydroxyacyl-[acyl-carrier-protein] dehydratase: fabZ, fabZ2.
16) trans-Dec-2-enoyl-[acp] <=> Decanoyl-[acp]. Decanoyl-[acp] + NAD+ <=> trans-Dec-2-enoyl-[acp] + NADH + H+ (R04961, EC 1.3.1.9). Catalysed by enoyl-[acyl-carrier protein] reductase I: fabI. Alternatively: Decanoyl-[acp] + NADP+ <=> trans-Dec-2-enoyl-[acp] + NADPH + H+ (R04962, EC 1.3.1.10). Catalysed by enoyl-[acyl-carrier protein] reductase I: fabI.
17) Decanoyl-[acp] + Malonyl-[acyl-carrier protein] <=> 3-Oxododecanoyl-[acp]. Decanoyl-[acp] + Malonyl-[acyl-carrier protein] <=> 3-Oxododecanoyl-[acp] + CO2 + Acyl-carrier protein (R04963, EC 2.3.1.179). Catalysed by 3-oxoacyl-[acyl-carrier-protein] synthase II: fabF.
18) 3-Oxododecanoyl-[acp] <=> (3R)-3-Hydroxydodecanoyl-[acyl-carrier protein]. (3R)-3-Hydroxydodecanoyl-[acyl-carrier protein] + NADP+ <=> 3-Oxododecanoyl-[acp] + NADPH + H+ (R04964, EC 1.1.1.100). Catalysed by 3-oxoacyl-[acyl-carrier protein] reductase: zj316_0363, fabG1, fabG2.
19) (3R)-3-Hydroxydodecanoyl-[acyl-carrier protein] <=> trans-Dodec-2-enoyl-[acp]. (3R)-3-Hydroxydodecanoyl-[acyl-carrier protein] <=> trans-Dodec-2-enoyl-[acp] + H2O (R04965, EC 4.2.1.59). Catalysed by 3-hydroxyacyl-[acyl-carrier-protein] dehydratase: fabZ, fabZ2.
20) trans-Dodec-2-enoyl-[acp] <=> Dodecanoyl-[acyl-carrier protein]. Dodecanoyl-[acyl-carrier protein] + NAD+ <=> trans-Dodec-2-enoyl-[acp] + NADH + H+ (R04724, EC 1.3.1.9). Catalysed by enoyl-[acyl-carrier protein] reductase I: fabI. Alternatively: Dodecanoyl-[acyl-carrier protein] + NADP+ <=> trans-Dodec-2-enoyl-[acp] + NADPH + H+ (R04725, EC 1.3.1.10). Catalysed by enoyl-[acyl-carrier protein] reductase I: fabI.
21) Dodecanoyl-[acyl-carrier protein] + Malonyl-[acyl-carrier protein] <=> 3-Oxotetradecanoyl-[acp]. Dodecanoyl-[acyl-carrier protein] + Malonyl-[acyl-carrier protein] <=> 3-Oxotetradecanoyl-[acp] + CO2 + Acyl-carrier protein (R04726, EC 2.3.1.179). Catalysed by 3-oxoacyl-[acyl-carrier-protein] synthase II: fabF.
22) 3-Oxotetradecanoyl-[acp] <=> (3R)-3-Hydroxytetradecanoyl-[acyl-carrier protein]. (3R)-3-Hydroxytetradecanoyl-[acyl-carrier protein] + NADP+ <=> 3-Oxotetradecanoyl-[acp] + NADPH + H+ (R04566, EC 1.1.1.100). Catalysed by 3-oxoacyl-[acyl-carrier protein] reductase: zj316_0363, fabG1, fabG2.
23) (3R)-3-Hydroxytetradecanoyl-[acyl-carrier protein] <=> trans-Tetradec-2-enoyl-[acp]. (3R)-3-Hydroxytetradecanoyl-[acyl-carrier protein] <=> trans-Tetradec-2-enoyl-[acp] + H2O (R04568, EC 4.2.1.59). Catalysed by 3-hydroxyacyl-[acyl-carrier-protein] dehydratase: fabZ, fabZ2.
24) trans-Tetradec-2-enoyl-[acp] <=> Tetradecanoyl-[acp]. Tetradecanoyl-[acp] + NAD+ <=> trans-Tetradec-2-enoyl-[acp] + NADH + H+ (R04966, EC 1.3.1.9). Catalysed by enoyl-[acyl-carrier protein] reductase I: fabI. Alternatively: Tetradecanoyl-[acp] + NADP+ <=> trans-Tetradec-2-enoyl-[acp] + NADPH + H+ (R04967, EC 1.3.1.10). Catalysed by enoyl-[acyl-carrier protein] reductase I: fabI.
25) Tetradecanoyl-[acp] + Malonyl-[acyl-carrier protein] <=> 3-Oxohexadecanoyl-[acp]. Tetradecanoyl-[acp] + Malonyl-[acyl-carrier protein] <=> 3-Oxohexadecanoyl-[acp] + CO2 + Acyl-carrier protein (R04968, EC 2.3.1.179). Catalysed by 3-oxoacyl-[acyl-carrier-protein] synthase II: fabF.
26) 3-Oxohexadecanoyl-[acp] <=> (3R)-3-Hydroxypalmitoyl-[acyl-carrier protein]. (3R)-3-Hydroxypalmitoyl-[acyl-carrier protein] + NADP+ <=> 3-Oxohexadecanoyl-[acp] + NADPH + H+ (R04543, EC 1.1.1.100). Catalysed by 3-oxoacyl-[acyl-carrier protein] reductase: zj316_0363, fabG1, fabG2.
27) (3R)-3-Hydroxypalmitoyl-[acyl-carrier protein] <=> trans-Hexadec-2-enoyl-[acp]. (3R)-3-Hydroxypalmitoyl-[acyl-carrier protein] <=> trans-Hexadec-2-enoyl-[acp] + H2O (R04544, EC 4.2.1.59). Catalysed by 3-hydroxyacyl-[acyl-carrier-protein] dehydratase: fabZ, fabZ2.
28) trans-Hexadec-2-enoyl-[acp] <=> Hexadecanoyl-[acp]. Hexadecanoyl-[acp] + NAD+ <=> trans-Hexadec-2-enoyl-[acp] + NADH + H+ (R04969, EC 1.3.1.9). Catalysed by enoyl-[acyl-carrier protein] reductase I: fabI. Alternatively: Hexadecanoyl-[acp] + NADP+ <=> trans-Hexadec-2-enoyl-[acp] + NADPH + H+ (R04970, EC 1.3.1.10). Catalysed by enoyl-[acyl-carrier protein] reductase I: fabI.

[Pentose phosphate pathway (Pentose phosphate cycle) (module M00004, complete in this genome)]
1) beta-D-Glucose 6-phosphate <=> D-Glucono-1,5-lactone 6-phosphate. beta-D-Glucose 6-phosphate + NADP+ <=> D-Glucono-1,5-lactone 6-phosphate + NADPH + H+ (R02736, EC 1.1.1.363, 1.1.1.49). Catalysed by glucose-6-phosphate 1-dehydrogenase: gpd (zj316_2579). Alternatively: beta-D-Glucose 6-phosphate + NAD+ <=> D-Glucono-1,5-lactone 6-phosphate + NADH + H+ (R10907, EC 1.1.1.363). Catalysed by glucose-6-phosphate 1-dehydrogenase: gpd.
2) D-Glucono-1,5-lactone 6-phosphate <=> 6-Phospho-D-gluconate. D-Glucono-1,5-lactone 6-phosphate + H2O <=> 6-Phospho-D-gluconate (R02035, EC 3.1.1.31). Catalysed by 6-phosphogluconolactonase: zj316_1020, zj316_2205.
3) 6-Phospho-D-gluconate <=> D-Ribulose 5-phosphate. 6-Phospho-D-gluconate + NADP+ <=> D-Ribulose 5-phosphate + CO2 + NADPH + H+ (R01528, EC 1.1.1.44). Catalysed by 6-phosphogluconate dehydrogenase: zj316_1278, gnd2 (zj316_1545). Alternatively: 6-Phospho-D-gluconate + NAD+ <=> D-Ribulose 5-phosphate + CO2 + NADH + H+ (R10221, EC 1.1.1.343). Catalysed by 6-phosphogluconate dehydrogenase: zj316_1278, gnd2.
4) D-Ribulose 5-phosphate <=> D-Xylulose 5-phosphate (R01529, EC 5.1.3.1). Catalysed by ribulose-phosphate 3-epimerase: rpe (zj316_1615).
5) From the product of step 3: D-Ribulose 5-phosphate <=> D-Ribose 5-phosphate. D-Ribose 5-phosphate <=> D-Ribulose 5-phosphate (R01056, EC 5.3.1.6). Catalysed by ribose 5-phosphate isomerase A: rpiA2 (zj316_0544), rpiA (zj316_0737).
6) D-Ribose 5-phosphate + D-Xylulose 5-phosphate <=> Sedoheptulose 7-phosphate + D-Glyceraldehyde 3-phosphate. Sedoheptulose 7-phosphate + D-Glyceraldehyde 3-phosphate <=> D-Ribose 5-phosphate + D-Xylulose 5-phosphate (R01641, EC 2.2.1.1). Catalysed by transketolase: tkt4 (zj316_0152), tkt2 (zj316_1118).
7) Sedoheptulose 7-phosphate + D-Glyceraldehyde 3-phosphate <=> D-Erythrose 4-phosphate + D-Fructose 6-phosphate (R08575, EC 2.2.1.2). Catalysed by transaldolase: tal (zj316_0153).
8) D-Erythrose 4-phosphate + D-Xylulose 5-phosphate <=> D-Fructose 6-phosphate + D-Glyceraldehyde 3-phosphate. D-Fructose 6-phosphate + D-Glyceraldehyde 3-phosphate <=> D-Erythrose 4-phosphate + D-Xylulose 5-phosphate (R01067, EC 2.2.1.1). Catalysed by transketolase: tkt4, tkt2.
9) D-Fructose 6-phosphate <=> alpha-D-Glucose 6-phosphate. alpha-D-Glucose 6-phosphate <=> D-Fructose 6-phosphate (R13199, EC 5.3.1.9). Catalysed by glucose-6-phosphate isomerase: pgi (zj316_2433).
10) alpha-D-Glucose 6-phosphate <=> beta-D-Glucose 6-phosphate (R02739, EC 5.3.1.9). Catalysed by glucose-6-phosphate isomerase: pgi.

[De novo purine biosynthesis, PRPP + glutamine => IMP (module M00048, complete in this genome)]
1) 5-Phospho-alpha-D-ribose 1-diphosphate + L-Glutamine <=> 5-Phosphoribosylamine. 5-Phosphoribosylamine + Diphosphate + L-Glutamate <=> L-Glutamine + 5-Phospho-alpha-D-ribose 1-diphosphate + H2O (R01072, EC 2.4.2.14). Catalysed by amidophosphoribosyltransferase: purF (zj316_2614).
2) 5-Phosphoribosylamine <=> 5'-Phosphoribosylglycinamide. ATP + 5-Phosphoribosylamine + Glycine <=> ADP + Orthophosphate + 5'-Phosphoribosylglycinamide (R04144, EC 6.3.4.13). Catalysed by phosphoribosylamine---glycine ligase: purD (zj316_2610).
3) 5'-Phosphoribosylglycinamide <=> 5'-Phosphoribosyl-N-formylglycinamide. 10-Formyltetrahydrofolate + 5'-Phosphoribosylglycinamide <=> Tetrahydrofolate + 5'-Phosphoribosyl-N-formylglycinamide (R04325, EC 2.1.2.2). Catalysed by phosphoribosylglycinamide formyltransferase 1: purN (zj316_2612).
4) 5'-Phosphoribosyl-N-formylglycinamide <=> 2-(Formamido)-N1-(5'-phosphoribosyl)acetamidine. ATP + 5'-Phosphoribosyl-N-formylglycinamide + L-Glutamine + H2O <=> ADP + Orthophosphate + 2-(Formamido)-N1-(5'-phosphoribosyl)acetamidine + L-Glutamate (R04463, EC 6.3.5.3). Catalysed by phosphoribosylformylglycinamidine synthase subunit PurS: purS (zj316_2617); phosphoribosylformylglycinamidine synthase subunit PurQ / glutaminase: purQ (zj316_2616); phosphoribosylformylglycinamidine synthase subunit PurL: purL (zj316_2615).
5) 2-(Formamido)-N1-(5'-phosphoribosyl)acetamidine <=> Aminoimidazole ribotide. ATP + 2-(Formamido)-N1-(5'-phosphoribosyl)acetamidine <=> ADP + Orthophosphate + Aminoimidazole ribotide (R04208, EC 6.3.3.1). Catalysed by phosphoribosylformylglycinamidine cyclo-ligase: purM (zj316_2613).
6) Aminoimidazole ribotide <=> 5-Carboxyamino-1-(5-phospho-D-ribosyl)imidazole. ATP + Aminoimidazole ribotide + HCO3- <=> ADP + Orthophosphate + 5-Carboxyamino-1-(5-phospho-D-ribosyl)imidazole (R07404, EC 6.3.4.18). Catalysed by 5-(carboxyamino)imidazole ribonucleotide synthase: purK2 (zj316_1171), purK1 (zj316_2619).
7) 5-Carboxyamino-1-(5-phospho-D-ribosyl)imidazole <=> 1-(5-Phospho-D-ribosyl)-5-amino-4-imidazolecarboxylate (R07405, EC 5.4.99.18). Catalysed by 5-(carboxyamino)imidazole ribonucleotide mutase: purE (zj316_2620).
8) 1-(5-Phospho-D-ribosyl)-5-amino-4-imidazolecarboxylate <=> 1-(5'-Phosphoribosyl)-5-amino-4-(N-succinocarboxamide)-imidazole. ATP + 1-(5-Phospho-D-ribosyl)-5-amino-4-imidazolecarboxylate + L-Aspartate <=> ADP + Orthophosphate + 1-(5'-Phosphoribosyl)-5-amino-4-(N-succinocarboxamide)-imidazole (R04591, EC 6.3.2.6). Catalysed by phosphoribosylaminoimidazole-succinocarboxamide synthase: purC (zj316_2618).
9) 1-(5'-Phosphoribosyl)-5-amino-4-(N-succinocarboxamide)-imidazole <=> 1-(5'-Phosphoribosyl)-5-amino-4-imidazolecarboxamide. 1-(5'-Phosphoribosyl)-5-amino-4-(N-succinocarboxamide)-imidazole <=> Fumarate + 1-(5'-Phosphoribosyl)-5-amino-4-imidazolecarboxamide (R04559, EC 4.3.2.2). Catalysed by adenylosuccinate lyase: purB (zj316_3097).
10) 1-(5'-Phosphoribosyl)-5-amino-4-imidazolecarboxamide <=> 1-(5'-Phosphoribosyl)-5-formamido-4-imidazolecarboxamide. 10-Formyltetrahydrofolate + 1-(5'-Phosphoribosyl)-5-amino-4-imidazolecarboxamide <=> Tetrahydrofolate + 1-(5'-Phosphoribosyl)-5-formamido-4-imidazolecarboxamide (R04560, EC 2.1.2.3). Catalysed by phosphoribosylaminoimidazolecarboxamide formyltransferase / IMP cyclohydrolase: purH (zj316_2611).
11) 1-(5'-Phosphoribosyl)-5-formamido-4-imidazolecarboxamide <=> IMP. IMP + H2O <=> 1-(5'-Phosphoribosyl)-5-formamido-4-imidazolecarboxamide (R01127, EC 3.5.4.10). Catalysed by phosphoribosylaminoimidazolecarboxamide formyltransferase / IMP cyclohydrolase: purH.

[Histidine biosynthesis, PRPP => histidine (module M00026, complete in this genome)]
1) 5-Phospho-alpha-D-ribose 1-diphosphate <=> 1-(5-Phospho-D-ribosyl)-ATP. 1-(5-Phospho-D-ribosyl)-ATP + Diphosphate <=> ATP + 5-Phospho-alpha-D-ribose 1-diphosphate (R01071, EC 2.4.2.17). Catalysed by ATP phosphoribosyltransferase: hisG (zj316_2483); ATP phosphoribosyltransferase regulatory subunit: hisZ (zj316_2484).
2) 1-(5-Phospho-D-ribosyl)-ATP <=> Phosphoribosyl-AMP. 1-(5-Phospho-D-ribosyl)-ATP + H2O <=> Phosphoribosyl-AMP + Diphosphate (R04035, EC 3.6.1.31). Catalysed by phosphoribosyl-ATP pyrophosphohydrolase: hisE (zj316_2476).
3) Phosphoribosyl-AMP <=> 5-(5-Phospho-D-ribosylaminoformimino)-1-(5-phosphoribosyl)-imidazole-4-carboxamide. Phosphoribosyl-AMP + H2O <=> 5-(5-Phospho-D-ribosylaminoformimino)-1-(5-phosphoribosyl)-imidazole-4-carboxamide (R04037, EC 3.5.4.19). Catalysed by phosphoribosyl-AMP cyclohydrolase: hisI (zj316_2477).
4) 5-(5-Phospho-D-ribosylaminoformimino)-1-(5-phosphoribosyl)-imidazole-4-carboxamide <=> N-(5'-Phospho-D-1'-ribulosylformimino)-5-amino-1-(5''-phospho-D-ribosyl)-4-imidazolecarboxamide (R04640, EC 5.3.1.16). Catalysed by phosphoribosylformimino-5-aminoimidazole carboxamide ribotide isomerase: hisA (zj316_2479).
5) N-(5'-Phospho-D-1'-ribulosylformimino)-5-amino-1-(5''-phospho-D-ribosyl)-4-imidazolecarboxamide <=> D-erythro-1-(Imidazol-4-yl)glycerol 3-phosphate. N-(5'-Phospho-D-1'-ribulosylformimino)-5-amino-1-(5''-phospho-D-ribosyl)-4-imidazolecarboxamide + L-Glutamine <=> D-erythro-1-(Imidazol-4-yl)glycerol 3-phosphate + 1-(5'-Phosphoribosyl)-5-amino-4-imidazolecarboxamide + L-Glutamate (R04558, EC 4.3.2.10). Catalysed by imidazole glycerol-phosphate synthase subunit HisF: hisF (zj316_2478); imidazole glycerol-phosphate synthase subunit HisH: hisH (zj316_2480).
6) D-erythro-1-(Imidazol-4-yl)glycerol 3-phosphate <=> 3-(Imidazol-4-yl)-2-oxopropyl phosphate. D-erythro-1-(Imidazol-4-yl)glycerol 3-phosphate <=> 3-(Imidazol-4-yl)-2-oxopropyl phosphate + H2O (R03457, EC 4.2.1.19). Catalysed by imidazoleglycerol-phosphate dehydratase: hisB (zj316_2481).
7) 3-(Imidazol-4-yl)-2-oxopropyl phosphate <=> L-Histidinol phosphate. L-Histidinol phosphate + 2-Oxoglutarate <=> 3-(Imidazol-4-yl)-2-oxopropyl phosphate + L-Glutamate (R03243, EC 2.6.1.9). Catalysed by histidinol-phosphate aminotransferase: hisC (zj316_2475).
8) L-Histidinol phosphate <=> L-Histidinol. L-Histidinol phosphate + H2O <=> L-Histidinol + Orthophosphate (R03013, EC 3.1.3.15). Catalysed by histidinol-phosphatase (PHP family): hisK (zj316_2485).
9) L-Histidinol <=> L-Histidinal. L-Histidinol + NAD+ <=> L-Histidinal + NADH + H+ (R03012, EC 1.1.1.23). Catalysed by histidinol dehydrogenase: hisD (zj316_2482).
10) L-Histidinal <=> L-Histidine. L-Histidinal + H2O + NAD+ <=> L-Histidine + NADH + H+ (R01163, EC 1.1.1.23). Catalysed by histidinol dehydrogenase: hisD.

[Glycolysis (Embden-Meyerhof pathway), glucose => pyruvate (module M00001, complete in this genome)]
1) alpha-D-Glucose <=> alpha-D-Glucose 6-phosphate. ATP + alpha-D-Glucose <=> ADP + alpha-D-Glucose 6-phosphate (R01786, EC 2.7.1.2). Catalysed by glucokinase: zj316_1571.
2) alpha-D-Glucose 6-phosphate <=> D-Fructose 6-phosphate. Reaction R13199 (pgi), as in step 9 of module M00004.
3) D-Fructose 6-phosphate <=> D-Fructose 1,6-bisphosphate. ATP + D-Fructose 6-phosphate <=> ADP + D-Fructose 1,6-bisphosphate (R00756, EC 2.7.1.11). Catalysed by 6-phosphofructokinase 1: pfkA (zj316_1873).
4) D-Fructose 1,6-bisphosphate <=> Glycerone phosphate + D-Glyceraldehyde 3-phosphate (R01068, EC 4.1.2.13). Catalysed by fructose-bisphosphate aldolase, class II: fba (zj316_0523).
5) Glycerone phosphate <=> D-Glyceraldehyde 3-phosphate. D-Glyceraldehyde 3-phosphate <=> Glycerone phosphate (R01015, EC 5.3.1.1). Catalysed by triosephosphate isomerase (TIM): tpiA (zj316_0848).
6) D-Glyceraldehyde 3-phosphate <=> 3-Phospho-D-glyceroyl phosphate. D-Glyceraldehyde 3-phosphate + Orthophosphate + NAD+ <=> 3-Phospho-D-glyceroyl phosphate + NADH + H+ (R01061, EC 1.2.1.12). Catalysed by glyceraldehyde 3-phosphate dehydrogenase (phosphorylating): gapB (zj316_0846).
7) 3-Phospho-D-glyceroyl phosphate <=> 3-Phospho-D-glycerate. ATP + 3-Phospho-D-glycerate <=> ADP + 3-Phospho-D-glyceroyl phosphate (R01512, EC 2.7.2.3). Catalysed by phosphoglycerate kinase: pgk (zj316_0847).
8) 3-Phospho-D-glycerate <=> 2-Phospho-D-glycerate. 2-Phospho-D-glycerate <=> 3-Phospho-D-glycerate (R01518, EC 5.4.2.11). Catalysed by 2,3-bisphosphoglycerate-dependent phosphoglycerate mutase: gpmA1 (zj316_0734), gpmA2 (zj316_3007).
9) 2-Phospho-D-glycerate <=> Phosphoenolpyruvate. 2-Phospho-D-glycerate <=> Phosphoenolpyruvate + H2O (R00658, EC 4.2.1.11). Catalysed by enolase 1/2/3: eno1 (zj316_0849), eno2 (zj316_1893).
10) Phosphoenolpyruvate <=> Pyruvate. ATP + Pyruvate <=> ADP + Phosphoenolpyruvate (R00200, EC 2.7.1.40). Catalysed by pyruvate kinase: pyk (zj316_1872).

[Lysine biosynthesis, acetyl-DAP pathway, aspartate => lysine (module M00525, complete in this genome)]
1) L-Aspartate <=> 4-Phospho-L-aspartate. ATP + L-Aspartate <=> ADP + 4-Phospho-L-aspartate (R00480, EC 2.7.2.4). Catalysed by aspartate kinase: thrA1 (zj316_1033), thrA2 (zj316_2287).
2) 4-Phospho-L-aspartate <=> L-Aspartate 4-semialdehyde. L-Aspartate 4-semialdehyde + Orthophosphate + NADP+ <=> 4-Phospho-L-aspartate + NADPH + H+ (R02291, EC 1.2.1.11). Catalysed by aspartate-semialdehyde dehydrogenase: asd2 (zj316_2492).
3) L-Aspartate 4-semialdehyde <=> (2S,4S)-4-Hydroxy-2,3,4,5-tetrahydrodipicolinate. L-Aspartate 4-semialdehyde + Pyruvate <=> (2S,4S)-4-Hydroxy-2,3,4,5-tetrahydrodipicolinate + H2O (R10147, EC 4.3.3.7). Catalysed by 4-hydroxy-tetrahydrodipicolinate synthase: dapA1 (zj316_2124), dapA2 (zj316_2583).
4) (2S,4S)-4-Hydroxy-2,3,4,5-tetrahydrodipicolinate <=> 2,3,4,5-Tetrahydrodipicolinate. 2,3,4,5-Tetrahydrodipicolinate + NAD+ + H2O <=> (2S,4S)-4-Hydroxy-2,3,4,5-tetrahydrodipicolinate + NADH + H+ (R04198, EC 1.17.1.8). Catalysed by 4-hydroxy-tetrahydrodipicolinate reductase: dapB (zj316_1853). Alternatively: 2,3,4,5-Tetrahydrodipicolinate + NADP+ + H2O <=> (2S,4S)-4-Hydroxy-2,3,4,5-tetrahydrodipicolinate + NADPH + H+ (R04199, EC 1.17.1.8). Catalysed by 4-hydroxy-tetrahydrodipicolinate reductase: dapB.
5) 2,3,4,5-Tetrahydrodipicolinate <=> N-Acetyl-L-2-amino-6-oxopimelate. 2,3,4,5-Tetrahydrodipicolinate + Acetyl-CoA + H2O <=> N-Acetyl-L-2-amino-6-oxopimelate + CoA (R04364, EC 2.3.1.89). Catalysed by tetrahydrodipicolinate N-acetyltransferase: dapH (zj316_2248).
6) N-Acetyl-L-2-amino-6-oxopimelate <=> N6-Acetyl-LL-2,6-diaminoheptanedioate. N6-Acetyl-LL-2,6-diaminoheptanedioate + 2-Oxoglutarate <=> N-Acetyl-L-2-amino-6-oxopimelate + L-Glutamate (R04467, EC 2.6.1.-). Catalysed by aminotransferase: zj316_0918, araT1 (zj316_1301), araT2 (zj316_2582).
7) N6-Acetyl-LL-2,6-diaminoheptanedioate <=> LL-2,6-Diaminoheptanedioate. N6-Acetyl-LL-2,6-diaminoheptanedioate + H2O <=> Acetate + LL-2,6-Diaminoheptanedioate (R02733, EC 3.5.1.47). Catalysed by N-acetyldiaminopimelate deacetylase: zj316_2247.
8) LL-2,6-Diaminoheptanedioate <=> meso-2,6-Diaminoheptanedioate (R02735, EC 5.1.1.7). Catalysed by diaminopimelate epimerase: dapF (zj316_2176).
9) meso-2,6-Diaminoheptanedioate <=> L-Lysine. meso-2,6-Diaminoheptanedioate <=> L-Lysine + CO2 (R00451, EC 4.1.1.20). Catalysed by diaminopimelate decarboxylase: lysA (zj316_1710).

[Methionine biosynthesis, aspartate => homoserine => methionine (module M00017, complete in this genome)]
1) L-Aspartate <=> 4-Phospho-L-aspartate. Reaction R00480 (thrA1, thrA2), as in step 1 of module M00525.
2) 4-Phospho-L-aspartate <=> L-Aspartate 4-semialdehyde. Reaction R02291 (asd2), as in step 2 of module M00525.
3) L-Aspartate 4-semialdehyde <=> L-Homoserine. L-Homoserine + NAD+ <=> L-Aspartate 4-semialdehyde + NADH + H+ (R01773, EC 1.1.1.3). Catalysed by homoserine dehydrogenase: hom2 (zj316_0716), hom1 (zj316_2463). Alternatively: L-Homoserine + NADP+ <=> L-Aspartate 4-semialdehyde + NADPH + H+ (R01775, EC 1.1.1.3). Catalysed by homoserine dehydrogenase: hom2, hom1.
4) L-Homoserine <=> O-Succinyl-L-homoserine. Succinyl-CoA + L-Homoserine <=> CoA + O-Succinyl-L-homoserine (R01777, EC 2.3.1.46). Catalysed by homoserine O-succinyltransferase/O-acetyltransferase: metA (zj316_2465).
5) O-Succinyl-L-homoserine <=> L-Cystathionine. O-Succinyl-L-homoserine + L-Cysteine <=> L-Cystathionine + Succinate (R03260, EC 2.5.1.48). Catalysed by cystathionine gamma-synthase: cgs (zj316_2536).
6) From the product of step 3: L-Homoserine <=> O-Phospho-L-homoserine. ATP + L-Homoserine <=> ADP + O-Phospho-L-homoserine (R01771, EC 2.7.1.39). Catalysed by homoserine kinase: thrB (zj316_0717).
7) O-Phospho-L-homoserine <=> L-Cystathionine. Reaction R13363. No gene is listed for this step.
8) L-Cystathionine <=> L-Homocysteine. L-Cystathionine + H2O <=> L-Homocysteine + Ammonia + Pyruvate (R01286, EC 4.4.1.13). Catalysed by cysteine-S-conjugate beta-lyase: cblB (zj316_0455); cysteine-S-conjugate beta-lyase: cblA1 (zj316_2639), cblA2 (zj316_2752).
9) L-Homocysteine <=> L-Methionine. 5-Methyltetrahydrofolate + L-Homocysteine <=> Tetrahydrofolate + L-Methionine (R00946, EC 2.1.1.13). Catalysed by methionine synthase / methylenetetrahydrofolate reductase (NADH): zj316_1425. Alternatively: 5-Methyltetrahydropteroyltri-L-glutamate + L-Homocysteine <=> Tetrahydropteroyltri-L-glutamate + L-Methionine (R04405, EC 2.1.1.14). Catalysed by 5-methyltetrahydropteroyltriglutamate--homocysteine methyltransferase: metE (zj316_1426).

[Riboflavin biosynthesis, plants and bacteria, GTP => riboflavin/FMN/FAD (module M00125, complete in this genome)]
1) GTP <=> 2,5-Diamino-6-(5-phospho-D-ribosylamino)pyrimidin-4(3H)-one. GTP + 4 H2O <=> Formate + 2,5-Diamino-6-(5-phospho-D-ribosylamino)pyrimidin-4(3H)-one + 2 Orthophosphate (R00425, EC 3.5.4.25). Catalysed by 3,4-dihydroxy 2-butanone 4-phosphate synthase / GTP cyclohydrolase II: ribA (zj316_1481).
2) 2,5-Diamino-6-(5-phospho-D-ribosylamino)pyrimidin-4(3H)-one <=> 5-Amino-6-(5'-phosphoribosylamino)uracil. 2,5-Diamino-6-(5-phospho-D-ribosylamino)pyrimidin-4(3H)-one + H2O <=> 5-Amino-6-(5'-phosphoribosylamino)uracil + Ammonia (R03459, EC 3.5.4.26). Catalysed by diaminohydroxyphosphoribosylaminopyrimidine deaminase / 5-amino-6-(5-phosphoribosylamino)uracil reductase: ribD (zj316_1479).
3) 5-Amino-6-(5'-phosphoribosylamino)uracil <=> 5-Amino-6-(5'-phospho-D-ribitylamino)uracil. 5-Amino-6-(5'-phospho-D-ribitylamino)uracil + NADP+ <=> 5-Amino-6-(5'-phosphoribosylamino)uracil + NADPH + H+ (R03458, EC 1.1.1.193). Catalysed by diaminohydroxyphosphoribosylaminopyrimidine deaminase / 5-amino-6-(5-phosphoribosylamino)uracil reductase: ribD.
4) 5-Amino-6-(5'-phospho-D-ribitylamino)uracil <=> 5-Amino-6-(1-D-ribitylamino)uracil. 5-Amino-6-(5'-phospho-D-ribitylamino)uracil + H2O <=> 5-Amino-6-(1-D-ribitylamino)uracil + Orthophosphate (R07280, EC 3.1.3.104). Catalysed by 5-amino-6-(5-phospho-D-ribitylamino)uracil phosphatase: zj316_1718.
5) New starting compound: D-Ribulose 5-phosphate <=> L-3,4-Dihydroxybutan-2-one 4-phosphate. D-Ribulose 5-phosphate <=> L-3,4-Dihydroxybutan-2-one 4-phosphate + Formate (R07281, EC 4.1.99.12). Catalysed by 3,4-dihydroxy 2-butanone 4-phosphate synthase / GTP cyclohydrolase II: ribA.
6) 5-Amino-6-(1-D-ribitylamino)uracil + L-3,4-Dihydroxybutan-2-one 4-phosphate <=> 6,7-Dimethyl-8-(D-ribityl)lumazine. 5-Amino-6-(1-D-ribitylamino)uracil + L-3,4-Dihydroxybutan-2-one 4-phosphate <=> 6,7-Dimethyl-8-(D-ribityl)lumazine + 2 H2O + Orthophosphate (R04457, EC 2.5.1.78). Catalysed by 6,7-dimethyl-8-ribityllumazine synthase: ribH (zj316_1482).
7) 6,7-Dimethyl-8-(D-ribityl)lumazine <=> Riboflavin. 2 6,7-Dimethyl-8-(D-ribityl)lumazine <=> Riboflavin + 5-Amino-6-(1-D-ribitylamino)uracil (R00066, EC 2.5.1.9). Catalysed by riboflavin synthase: ribB (zj316_1480).
8) Riboflavin <=> FMN. ATP + Riboflavin <=> ADP + FMN (R00549, EC 2.7.1.26). Catalysed by riboflavin kinase / FMN adenylyltransferase: ribC1 (zj316_0900), ribC2 (zj316_1989).
9) FMN <=> FAD. ATP + FMN <=> Diphosphate + FAD (R00161, EC 2.7.7.2). Catalysed by riboflavin kinase / FMN adenylyltransferase: ribC1, ribC2.

[Deoxyribonucleotide biosynthesis, ADP/GDP/CDP/UDP => dATP/dGTP/dCTP/dUTP (module M00053, complete in this genome)]
1) ADP <=> dADP. dADP + Thioredoxin disulfide + H2O <=> Thioredoxin + ADP (R02017, EC 1.17.4.1). Catalysed by ribonucleoside-diphosphate reductase alpha chain: nrdE (zj316_0763), zj316_3p02; ribonucleoside-diphosphate reductase beta chain: nrdF (zj316_0762), zj316_3p01, zj316_3p47.
2) dADP <=> dATP. ATP + dADP <=> ADP + dATP (R01137, EC 2.7.4.6). Catalysed by nucleoside-diphosphate kinase: ndk (zj316_0442).
3) New starting compound: GDP <=> dGDP. dGDP + Thioredoxin disulfide + H2O <=> GDP + Thioredoxin (R02019, EC 1.17.4.1). Catalysed by ribonucleoside-diphosphate reductase alpha chain: nrdE, zj316_3p02; ribonucleoside-diphosphate reductase beta chain: nrdF, zj316_3p01, zj316_3p47.
4) dGDP <=> dGTP. ATP + dGDP <=> ADP + dGTP (R01857, EC 2.7.4.6). Catalysed by nucleoside-diphosphate kinase: ndk.
